AGORA2 Escherichia coli MS 115 1: Others
Organism: Escherichia coli MS 115 1
6 reactions and 8 genes.

reaction | equation | compartment | EC | gene rule | PMID
Carnityl-CoA dehydratse | L-Carnitinyl-CoA <=> crotonobetainyl-CoA + H2O | cytosol | 4.2.1.149 | WP_001295419.1 or HMPREF9540_RS08035 | -
2,3-dihydroxybenzoate adenylate synthase | 2,3-Dihydroxybenzoate + ATP + H+ => (2,3-Dihydroxybenzoyl)adenylate + Diphosphate | cytosol | 2.7.7.58 | HMPREF9540_RS03780 | -
Protein arginine iminohydrolase | L-Arginyl-Protein + H2O + H+ <=> Ammonium + Protein L-citrulline | cytosol | - | HMPREF9540_RS06740 | -
NADPH protein-disulfide oxidoreductase | NADP+ + Protein dithiol <=> H+ + NADPH + Protein disulfide | cytosol | - | HMPREF9540_RS02820 | -
triphosphoribosyl-dephospho-CoA synthase | ATP + Dephospho-CoA + H+ <=> Adenine + 2-(5-triphosphoribosyl)-3-dephospho-CoA | cytosol | - | HMPREF9540_RS00390 or WP_001295473.1 | -
Peptide-methionine thioredoxin-disulfide S-oxidoreductase | H2O + Peptide-L-methionine + Oxidized thioredoxin <=> Peptide-L-methionine (R)-S-oxide + Reduced thioredoxin | cytosol | - | HMPREF9540_RS15905 | -